One subsystem of AGORA2 Streptococcus agalactiae MRI Z1 025, a genome-scale metabolic model of Streptococcus agalactiae MRI Z1 025, version 2.01: 4 reactions and 9 genes.

1. 3, 4-Dihydroxyphenylethyleneglycol:NAD+ Oxidoreductase, EC 1.1.1.1
   3,4-Dihydroxymandelaldehyde + H+ + NADH <-> 3,4-Dihydroxyphenylethyleneglycol + NAD+  (cytosol)
   Genes: QOR44_RS07990 [WP_001200719.1] or SAG0143_RS114725 or SAG0143_RS114720
   Rhea 31150; KEGG R04880; MetaNetX MNXR94833

2. 3-Maleylpyruvate cis-trans-isomerase
   Maleylpyruvate <-> 3-Fumarylpyruvate  (cytosol)
   Genes: WP_017285412.1

3. ATP:[protein]-L-tyrosine O-phosphotransferase (receptor-type)
   ATP + H+ + Protein tyrosine <-> Protein Tyrosine Phosphate + ADP  (cytosol)
   Genes: WP_001215138.1 or WP_041971581.1 or WP_000884290.1

4. Tyrosine Transaminase, EC 2.6.1.1, 2.6.1.5, 2.6.1.57, 2.6.1.9
   2-Oxoglutarate + L-tyrosine <-> 3-(4-hydroxyphenyl)pyruvate + L-glutamate  (cytosol)
   Genes: 1154867.3.1405_18.peg or 1154867.3.1759_21.peg
   KEGG R00734; MetaNetX MNXR105000

Genes: QOR44_RS07990, SAG0143_RS114725, SAG0143_RS114720, WP_017285412.1, WP_001215138.1, WP_041971581.1, WP_000884290.1, 1154867.3.1405_18.peg, 1154867.3.1759_21.peg

Subsystem: Tyrosine metabolism